sucrose degradation IV (sucrose phosphorylase) in an organism or community that the file does not name
Subsystem of GCA_000165735.1 (dienerlab/2026_strain_course), a genome-scale metabolic model of an organism or community that the file does not name. It holds 9 reactions and 3 genes.

- Glucose-1-phosphate <-> D-glucose-6-phosphate in the cytosol. alpha-D-Glucose 1-phosphate 1,6-phosphomutase (EC 5.4.2.2), encoded by GL538208_1_696. KEGG R08639; MetaNetX MNXR102548.
- D-glucose-6-phosphate <-> D-fructose-6-phosphate in the cytosol. D-glucose-6-phosphate aldose-ketose-isomerase (EC 5.3.1.9), encoded by GL538184_1_62. KEGG R00771; MetaNetX MNXR106678.
- beta-D-Glucose 6-phosphate <-> D-fructose-6-phosphate in the cytosol. beta-D-Glucose 6-phosphate ketol-isomerase (EC 5.3.1.9), encoded by GL538184_1_62.
- D-glucose-6-phosphate <-> beta-D-Glucose 6-phosphate in the cytosol. alpha-D-Glucose 6-phosphate ketol-isomerase (EC 5.3.1.9), encoded by GL538184_1_62.
- Glucose-1-phosphate <-> beta-D-Glucose 6-phosphate in the cytosol. alpha-D-glucose 1,6-phosphomutase (EC 5.4.2.2), encoded by GL538208_1_696.
- Ribose 1-phosphate <-> ribose-5-phosphate in the cytosol. D-Ribose 1,5-phosphomutase (EC 5.4.2.2), encoded by GL538208_1_332 or GL538208_1_696. MetaNetX MNXR106810.
- alpha-D-Hexose 1-phosphate <-> alpha-D-Hexose 6-phosphate in the cytosol. alpha-D-Hexose 1-phosphate 1,6-phosphomutase (EC 5.4.2.2), encoded by GL538208_1_696. KEGG R03319; MetaNetX MNXR108091.
- Ribose 1-phosphate <-> alpha-D-Ribose 5-phosphate in the cytosol. D-Ribose 1,5-phosphomutase (EC 5.4.2.2), encoded by GL538208_1_332 or GL538208_1_696.
- 6-O-phosphonato-alpha-D-glucopyranose <-> 6-O-phosphonato-beta-D-fructofuranose in the cytosol. alpha-D-Glucose 6-phosphate ketol-isomerase (EC 5.3.1.9), encoded by GL538184_1_62.

Genes: GL538184_1_62, GL538208_1_696, GL538208_1_332